Reactions with no subsystem in an organism or community that the file does not name (part 101 of 113)
Subsystem of modelKMX_galactosidase (edkerk/pcSecYeastSpecies), a genome-scale metabolic model of an organism or community that the file does not name. It holds 17129 reactions and 738 genes.

- 2017 ATP + 4034 H2O + 2017 GTP + 89 Val-tRNA(Val) + 68 Ile-tRNA(Ile) + 61 Leu-tRNA(Leu) + Trp-tRNA(Trp) + 13 Met-tRNA(Met) + 3 Cys-tRNA(Cys) + 17 His-tRNA(His) + 17 Tyr-tRNA(Tyr) + 67 Ala-tRNA(Ala) + 49 Asn-tRNA(Asn) + 22 Gln-tRNA(Gln) + 31 Gly-tRNA(Gly) + 64 Lys-tRNA(Lys) + 21 Phe-tRNA(Phe) + 29 Pro-tRNA(Pro) + 153 Ser-tRNA(Ser) + 122 Thr-tRNA(Thr) + 59 Asp-tRNA(Asp) + 15 s_0428 + 107 s_0748 -> 4034 H+ + 2017 ADP + 4034 phosphate + 2017 GDP + 89 tRNA(Val), cytoplasmic + 68 tRNA(Ile), cytoplasmic + 61 tRNA(Leu), cytoplasmic + tRNA(Trp), cytoplasmic + 13 tRNA(Met), cytoplasmic + 3 tRNA(Cys), cytoplasmic + 17 tRNA(His), cytoplasmic + 17 tRNA(Tyr), cytoplasmic + 67 tRNA(Ala), cytoplasmic + 49 tRNA(Asn), cytoplasmic + 22 tRNA(Gln), cytoplasmic + 31 tRNA(Gly), cytoplasmic + 64 tRNA(Lys), cytoplasmic + 21 tRNA(Phe), cytoplasmic + 29 tRNA(Pro), cytoplasmic + 153 tRNA(Ser), cytoplasmic + 122 tRNA(Thr), cytoplasmic + 59 tRNA(Asp), cytoplasmic + 15 s_1583 + 107 s_1591 + KLMA 30502 peptide in the cytoplasm. r_KLMA_30502_peptide_translation, no gene assigned.
- 665 ATP + 1330 H2O + 665 GTP + 20 Val-tRNA(Val) + 18 Ile-tRNA(Ile) + 32 Leu-tRNA(Leu) + 14 Trp-tRNA(Trp) + 9 Met-tRNA(Met) + 4 Cys-tRNA(Cys) + 7 His-tRNA(His) + 18 Tyr-tRNA(Tyr) + 17 Ala-tRNA(Ala) + 14 Asn-tRNA(Asn) + 11 Gln-tRNA(Gln) + 18 Gly-tRNA(Gly) + 18 Lys-tRNA(Lys) + 21 Phe-tRNA(Phe) + 12 Pro-tRNA(Pro) + 21 Ser-tRNA(Ser) + 9 Thr-tRNA(Thr) + 22 Asp-tRNA(Asp) + 19 s_0428 + 28 s_0748 -> 1330 H+ + 665 ADP + 1330 phosphate + 665 GDP + 20 tRNA(Val), cytoplasmic + 18 tRNA(Ile), cytoplasmic + 32 tRNA(Leu), cytoplasmic + 14 tRNA(Trp), cytoplasmic + 9 tRNA(Met), cytoplasmic + 4 tRNA(Cys), cytoplasmic + 7 tRNA(His), cytoplasmic + 18 tRNA(Tyr), cytoplasmic + 17 tRNA(Ala), cytoplasmic + 14 tRNA(Asn), cytoplasmic + 11 tRNA(Gln), cytoplasmic + 18 tRNA(Gly), cytoplasmic + 18 tRNA(Lys), cytoplasmic + 21 tRNA(Phe), cytoplasmic + 12 tRNA(Pro), cytoplasmic + 21 tRNA(Ser), cytoplasmic + 9 tRNA(Thr), cytoplasmic + 22 tRNA(Asp), cytoplasmic + 19 s_1583 + 28 s_1591 + KLMA 30512 peptide in the cytoplasm. r_KLMA_30512_peptide_translation, no gene assigned.
- 1947 ATP + 3894 H2O + 1947 GTP + 76 Val-tRNA(Val) + 77 Ile-tRNA(Ile) + 116 Leu-tRNA(Leu) + 5 Trp-tRNA(Trp) + 17 Met-tRNA(Met) + 8 Cys-tRNA(Cys) + 18 His-tRNA(His) + 28 Tyr-tRNA(Tyr) + 63 Ala-tRNA(Ala) + 50 Asn-tRNA(Asn) + 28 Gln-tRNA(Gln) + 36 Gly-tRNA(Gly) + 74 Lys-tRNA(Lys) + 26 Phe-tRNA(Phe) + 30 Pro-tRNA(Pro) + 79 Ser-tRNA(Ser) + 60 Thr-tRNA(Thr) + 63 Asp-tRNA(Asp) + 42 s_0428 + 77 s_0748 -> 3894 H+ + 1947 ADP + 3894 phosphate + 1947 GDP + 76 tRNA(Val), cytoplasmic + 77 tRNA(Ile), cytoplasmic + 116 tRNA(Leu), cytoplasmic + 5 tRNA(Trp), cytoplasmic + 17 tRNA(Met), cytoplasmic + 8 tRNA(Cys), cytoplasmic + 18 tRNA(His), cytoplasmic + 28 tRNA(Tyr), cytoplasmic + 63 tRNA(Ala), cytoplasmic + 50 tRNA(Asn), cytoplasmic + 28 tRNA(Gln), cytoplasmic + 36 tRNA(Gly), cytoplasmic + 74 tRNA(Lys), cytoplasmic + 26 tRNA(Phe), cytoplasmic + 30 tRNA(Pro), cytoplasmic + 79 tRNA(Ser), cytoplasmic + 60 tRNA(Thr), cytoplasmic + 63 tRNA(Asp), cytoplasmic + 42 s_1583 + 77 s_1591 + KLMA 30519 peptide in the cytoplasm. r_KLMA_30519_peptide_translation, no gene assigned.
- 1091 ATP + 2182 H2O + 1091 GTP + 45 Val-tRNA(Val) + 35 Ile-tRNA(Ile) + 51 Leu-tRNA(Leu) + Trp-tRNA(Trp) + 4 Met-tRNA(Met) + 3 Cys-tRNA(Cys) + 11 His-tRNA(His) + 10 Tyr-tRNA(Tyr) + 57 Ala-tRNA(Ala) + 30 Asn-tRNA(Asn) + 11 Gln-tRNA(Gln) + 29 Gly-tRNA(Gly) + 47 Lys-tRNA(Lys) + 22 Phe-tRNA(Phe) + 22 Pro-tRNA(Pro) + 37 Ser-tRNA(Ser) + 28 Thr-tRNA(Thr) + 48 Asp-tRNA(Asp) + 13 s_0428 + 41 s_0748 -> 2182 H+ + 1091 ADP + 2182 phosphate + 1091 GDP + 45 tRNA(Val), cytoplasmic + 35 tRNA(Ile), cytoplasmic + 51 tRNA(Leu), cytoplasmic + tRNA(Trp), cytoplasmic + 4 tRNA(Met), cytoplasmic + 3 tRNA(Cys), cytoplasmic + 11 tRNA(His), cytoplasmic + 10 tRNA(Tyr), cytoplasmic + 57 tRNA(Ala), cytoplasmic + 30 tRNA(Asn), cytoplasmic + 11 tRNA(Gln), cytoplasmic + 29 tRNA(Gly), cytoplasmic + 47 tRNA(Lys), cytoplasmic + 22 tRNA(Phe), cytoplasmic + 22 tRNA(Pro), cytoplasmic + 37 tRNA(Ser), cytoplasmic + 28 tRNA(Thr), cytoplasmic + 48 tRNA(Asp), cytoplasmic + 13 s_1583 + 41 s_1591 + KLMA 30546 peptide in the cytoplasm. r_KLMA_30546_peptide_translation, no gene assigned.
- 1723 ATP + 3446 H2O + 1723 GTP + 35 Val-tRNA(Val) + 76 Ile-tRNA(Ile) + 106 Leu-tRNA(Leu) + 6 Trp-tRNA(Trp) + 20 Met-tRNA(Met) + 5 Cys-tRNA(Cys) + 14 His-tRNA(His) + 28 Tyr-tRNA(Tyr) + 26 Ala-tRNA(Ala) + 51 Asn-tRNA(Asn) + 41 Gln-tRNA(Gln) + 15 Gly-tRNA(Gly) + 70 Lys-tRNA(Lys) + 55 Phe-tRNA(Phe) + 24 Pro-tRNA(Pro) + 84 Ser-tRNA(Ser) + 46 Thr-tRNA(Thr) + 67 Asp-tRNA(Asp) + 25 s_0428 + 67 s_0748 -> 3446 H+ + 1723 ADP + 3446 phosphate + 1723 GDP + 35 tRNA(Val), cytoplasmic + 76 tRNA(Ile), cytoplasmic + 106 tRNA(Leu), cytoplasmic + 6 tRNA(Trp), cytoplasmic + 20 tRNA(Met), cytoplasmic + 5 tRNA(Cys), cytoplasmic + 14 tRNA(His), cytoplasmic + 28 tRNA(Tyr), cytoplasmic + 26 tRNA(Ala), cytoplasmic + 51 tRNA(Asn), cytoplasmic + 41 tRNA(Gln), cytoplasmic + 15 tRNA(Gly), cytoplasmic + 70 tRNA(Lys), cytoplasmic + 55 tRNA(Phe), cytoplasmic + 24 tRNA(Pro), cytoplasmic + 84 tRNA(Ser), cytoplasmic + 46 tRNA(Thr), cytoplasmic + 67 tRNA(Asp), cytoplasmic + 25 s_1583 + 67 s_1591 + KLMA 30694 peptide in the cytoplasm. r_KLMA_30694_peptide_translation, no gene assigned.
- 1163 ATP + 2326 H2O + 1163 GTP + 42 Val-tRNA(Val) + 44 Ile-tRNA(Ile) + 77 Leu-tRNA(Leu) + 15 Trp-tRNA(Trp) + 11 Met-tRNA(Met) + 6 Cys-tRNA(Cys) + 10 His-tRNA(His) + 26 Tyr-tRNA(Tyr) + 45 Ala-tRNA(Ala) + 29 Asn-tRNA(Asn) + 17 Gln-tRNA(Gln) + 36 Gly-tRNA(Gly) + 24 Lys-tRNA(Lys) + 32 Phe-tRNA(Phe) + 23 Pro-tRNA(Pro) + 41 Ser-tRNA(Ser) + 33 Thr-tRNA(Thr) + 23 Asp-tRNA(Asp) + 23 s_0428 + 24 s_0748 -> 2326 H+ + 1163 ADP + 2326 phosphate + 1163 GDP + 42 tRNA(Val), cytoplasmic + 44 tRNA(Ile), cytoplasmic + 77 tRNA(Leu), cytoplasmic + 15 tRNA(Trp), cytoplasmic + 11 tRNA(Met), cytoplasmic + 6 tRNA(Cys), cytoplasmic + 10 tRNA(His), cytoplasmic + 26 tRNA(Tyr), cytoplasmic + 45 tRNA(Ala), cytoplasmic + 29 tRNA(Asn), cytoplasmic + 17 tRNA(Gln), cytoplasmic + 36 tRNA(Gly), cytoplasmic + 24 tRNA(Lys), cytoplasmic + 32 tRNA(Phe), cytoplasmic + 23 tRNA(Pro), cytoplasmic + 41 tRNA(Ser), cytoplasmic + 33 tRNA(Thr), cytoplasmic + 23 tRNA(Asp), cytoplasmic + 23 s_1583 + 24 s_1591 + KLMA 40137 peptide in the cytoplasm. r_KLMA_40137_peptide_translation, no gene assigned.
- 607 ATP + 1214 H2O + 607 GTP + 13 Val-tRNA(Val) + 15 Ile-tRNA(Ile) + 39 Leu-tRNA(Leu) + 3 Trp-tRNA(Trp) + 7 Met-tRNA(Met) + 2 Cys-tRNA(Cys) + 6 His-tRNA(His) + 19 Tyr-tRNA(Tyr) + 20 Ala-tRNA(Ala) + 13 Asn-tRNA(Asn) + 12 Gln-tRNA(Gln) + 21 Gly-tRNA(Gly) + 20 Lys-tRNA(Lys) + 18 Phe-tRNA(Phe) + 5 Pro-tRNA(Pro) + 24 Ser-tRNA(Ser) + 12 Thr-tRNA(Thr) + 19 Asp-tRNA(Asp) + 13 s_0428 + 22 s_0748 -> 1214 H+ + 607 ADP + 1214 phosphate + 607 GDP + 13 tRNA(Val), cytoplasmic + 15 tRNA(Ile), cytoplasmic + 39 tRNA(Leu), cytoplasmic + 3 tRNA(Trp), cytoplasmic + 7 tRNA(Met), cytoplasmic + 2 tRNA(Cys), cytoplasmic + 6 tRNA(His), cytoplasmic + 19 tRNA(Tyr), cytoplasmic + 20 tRNA(Ala), cytoplasmic + 13 tRNA(Asn), cytoplasmic + 12 tRNA(Gln), cytoplasmic + 21 tRNA(Gly), cytoplasmic + 20 tRNA(Lys), cytoplasmic + 18 tRNA(Phe), cytoplasmic + 5 tRNA(Pro), cytoplasmic + 24 tRNA(Ser), cytoplasmic + 12 tRNA(Thr), cytoplasmic + 19 tRNA(Asp), cytoplasmic + 13 s_1583 + 22 s_1591 + KLMA 40185 peptide in the cytoplasm. r_KLMA_40185_peptide_translation, no gene assigned.
- 315 ATP + 630 H2O + 315 GTP + 9 Val-tRNA(Val) + 16 Ile-tRNA(Ile) + 15 Leu-tRNA(Leu) + Trp-tRNA(Trp) + 8 Met-tRNA(Met) + 3 Cys-tRNA(Cys) + 3 His-tRNA(His) + 7 Tyr-tRNA(Tyr) + 7 Ala-tRNA(Ala) + 5 Asn-tRNA(Asn) + 6 Gln-tRNA(Gln) + 4 Gly-tRNA(Gly) + 11 Lys-tRNA(Lys) + 6 Phe-tRNA(Phe) + Pro-tRNA(Pro) + 14 Ser-tRNA(Ser) + 9 Thr-tRNA(Thr) + 12 Asp-tRNA(Asp) + 8 s_0428 + 12 s_0748 -> 630 H+ + 315 ADP + 630 phosphate + 315 GDP + 9 tRNA(Val), cytoplasmic + 16 tRNA(Ile), cytoplasmic + 15 tRNA(Leu), cytoplasmic + tRNA(Trp), cytoplasmic + 8 tRNA(Met), cytoplasmic + 3 tRNA(Cys), cytoplasmic + 3 tRNA(His), cytoplasmic + 7 tRNA(Tyr), cytoplasmic + 7 tRNA(Ala), cytoplasmic + 5 tRNA(Asn), cytoplasmic + 6 tRNA(Gln), cytoplasmic + 4 tRNA(Gly), cytoplasmic + 11 tRNA(Lys), cytoplasmic + 6 tRNA(Phe), cytoplasmic + tRNA(Pro), cytoplasmic + 14 tRNA(Ser), cytoplasmic + 9 tRNA(Thr), cytoplasmic + 12 tRNA(Asp), cytoplasmic + 8 s_1583 + 12 s_1591 + KLMA 40289 peptide in the cytoplasm. r_KLMA_40289_peptide_translation, no gene assigned.
- 381 ATP + 762 H2O + 381 GTP + 12 Val-tRNA(Val) + 14 Ile-tRNA(Ile) + 26 Leu-tRNA(Leu) + Trp-tRNA(Trp) + 4 Met-tRNA(Met) + 5 His-tRNA(His) + 6 Tyr-tRNA(Tyr) + 12 Ala-tRNA(Ala) + 9 Asn-tRNA(Asn) + 6 Gln-tRNA(Gln) + 12 Gly-tRNA(Gly) + 14 Lys-tRNA(Lys) + 7 Phe-tRNA(Phe) + 7 Pro-tRNA(Pro) + 13 Ser-tRNA(Ser) + 7 Thr-tRNA(Thr) + 15 Asp-tRNA(Asp) + 5 s_0428 + 15 s_0748 -> 762 H+ + 381 ADP + 762 phosphate + 381 GDP + 12 tRNA(Val), cytoplasmic + 14 tRNA(Ile), cytoplasmic + 26 tRNA(Leu), cytoplasmic + tRNA(Trp), cytoplasmic + 4 tRNA(Met), cytoplasmic + 5 tRNA(His), cytoplasmic + 6 tRNA(Tyr), cytoplasmic + 12 tRNA(Ala), cytoplasmic + 9 tRNA(Asn), cytoplasmic + 6 tRNA(Gln), cytoplasmic + 12 tRNA(Gly), cytoplasmic + 14 tRNA(Lys), cytoplasmic + 7 tRNA(Phe), cytoplasmic + 7 tRNA(Pro), cytoplasmic + 13 tRNA(Ser), cytoplasmic + 7 tRNA(Thr), cytoplasmic + 15 tRNA(Asp), cytoplasmic + 5 s_1583 + 15 s_1591 + KLMA 40330 peptide in the cytoplasm. r_KLMA_40330_peptide_translation, no gene assigned.
- 333 ATP + 666 H2O + 333 GTP + 7 Val-tRNA(Val) + 11 Ile-tRNA(Ile) + 20 Leu-tRNA(Leu) + 3 Trp-tRNA(Trp) + 5 Met-tRNA(Met) + 5 Cys-tRNA(Cys) + 3 His-tRNA(His) + 4 Tyr-tRNA(Tyr) + 5 Ala-tRNA(Ala) + 10 Asn-tRNA(Asn) + 6 Gln-tRNA(Gln) + 8 Gly-tRNA(Gly) + 10 Lys-tRNA(Lys) + 6 Phe-tRNA(Phe) + 16 Pro-tRNA(Pro) + 16 Ser-tRNA(Ser) + 3 Thr-tRNA(Thr) + 10 Asp-tRNA(Asp) + 6 s_0428 + 12 s_0748 -> 666 H+ + 333 ADP + 666 phosphate + 333 GDP + 7 tRNA(Val), cytoplasmic + 11 tRNA(Ile), cytoplasmic + 20 tRNA(Leu), cytoplasmic + 3 tRNA(Trp), cytoplasmic + 5 tRNA(Met), cytoplasmic + 5 tRNA(Cys), cytoplasmic + 3 tRNA(His), cytoplasmic + 4 tRNA(Tyr), cytoplasmic + 5 tRNA(Ala), cytoplasmic + 10 tRNA(Asn), cytoplasmic + 6 tRNA(Gln), cytoplasmic + 8 tRNA(Gly), cytoplasmic + 10 tRNA(Lys), cytoplasmic + 6 tRNA(Phe), cytoplasmic + 16 tRNA(Pro), cytoplasmic + 16 tRNA(Ser), cytoplasmic + 3 tRNA(Thr), cytoplasmic + 10 tRNA(Asp), cytoplasmic + 6 s_1583 + 12 s_1591 + KLMA 40380 peptide in the cytoplasm. r_KLMA_40380_peptide_translation, no gene assigned.
- 293 ATP + 586 H2O + 293 GTP + 7 Val-tRNA(Val) + 14 Ile-tRNA(Ile) + 15 Leu-tRNA(Leu) + 2 Trp-tRNA(Trp) + 6 Met-tRNA(Met) + 3 Cys-tRNA(Cys) + 8 His-tRNA(His) + 7 Tyr-tRNA(Tyr) + 6 Ala-tRNA(Ala) + 7 Asn-tRNA(Asn) + 3 Gln-tRNA(Gln) + 5 Gly-tRNA(Gly) + 12 Lys-tRNA(Lys) + 6 Phe-tRNA(Phe) + 3 Pro-tRNA(Pro) + 11 Ser-tRNA(Ser) + 11 Thr-tRNA(Thr) + 7 Asp-tRNA(Asp) + 6 s_0428 + 7 s_0748 -> 586 H+ + 293 ADP + 586 phosphate + 293 GDP + 7 tRNA(Val), cytoplasmic + 14 tRNA(Ile), cytoplasmic + 15 tRNA(Leu), cytoplasmic + 2 tRNA(Trp), cytoplasmic + 6 tRNA(Met), cytoplasmic + 3 tRNA(Cys), cytoplasmic + 8 tRNA(His), cytoplasmic + 7 tRNA(Tyr), cytoplasmic + 6 tRNA(Ala), cytoplasmic + 7 tRNA(Asn), cytoplasmic + 3 tRNA(Gln), cytoplasmic + 5 tRNA(Gly), cytoplasmic + 12 tRNA(Lys), cytoplasmic + 6 tRNA(Phe), cytoplasmic + 3 tRNA(Pro), cytoplasmic + 11 tRNA(Ser), cytoplasmic + 11 tRNA(Thr), cytoplasmic + 7 tRNA(Asp), cytoplasmic + 6 s_1583 + 7 s_1591 + KLMA 40448 peptide in the cytoplasm. r_KLMA_40448_peptide_translation, no gene assigned.
- 1563 ATP + 3126 H2O + 1563 GTP + 41 Val-tRNA(Val) + 37 Ile-tRNA(Ile) + 91 Leu-tRNA(Leu) + 16 Trp-tRNA(Trp) + 21 Met-tRNA(Met) + 10 Cys-tRNA(Cys) + 16 His-tRNA(His) + 39 Tyr-tRNA(Tyr) + 35 Ala-tRNA(Ala) + 42 Asn-tRNA(Asn) + 19 Gln-tRNA(Gln) + 43 Gly-tRNA(Gly) + 49 Lys-tRNA(Lys) + 45 Phe-tRNA(Phe) + 36 Pro-tRNA(Pro) + 59 Ser-tRNA(Ser) + 57 Thr-tRNA(Thr) + 48 Asp-tRNA(Asp) + 38 s_0428 + 39 s_0748 -> 3126 H+ + 1563 ADP + 3126 phosphate + 1563 GDP + 41 tRNA(Val), cytoplasmic + 37 tRNA(Ile), cytoplasmic + 91 tRNA(Leu), cytoplasmic + 16 tRNA(Trp), cytoplasmic + 21 tRNA(Met), cytoplasmic + 10 tRNA(Cys), cytoplasmic + 16 tRNA(His), cytoplasmic + 39 tRNA(Tyr), cytoplasmic + 35 tRNA(Ala), cytoplasmic + 42 tRNA(Asn), cytoplasmic + 19 tRNA(Gln), cytoplasmic + 43 tRNA(Gly), cytoplasmic + 49 tRNA(Lys), cytoplasmic + 45 tRNA(Phe), cytoplasmic + 36 tRNA(Pro), cytoplasmic + 59 tRNA(Ser), cytoplasmic + 57 tRNA(Thr), cytoplasmic + 48 tRNA(Asp), cytoplasmic + 38 s_1583 + 39 s_1591 + KLMA 40481 peptide in the cytoplasm. r_KLMA_40481_peptide_translation, no gene assigned.
- 1277 ATP + 2554 H2O + 1277 GTP + 30 Val-tRNA(Val) + 43 Ile-tRNA(Ile) + 70 Leu-tRNA(Leu) + 4 Trp-tRNA(Trp) + 7 Met-tRNA(Met) + 5 Cys-tRNA(Cys) + 12 His-tRNA(His) + 27 Tyr-tRNA(Tyr) + 40 Ala-tRNA(Ala) + 36 Asn-tRNA(Asn) + 20 Gln-tRNA(Gln) + 17 Gly-tRNA(Gly) + 84 Lys-tRNA(Lys) + 23 Phe-tRNA(Phe) + 20 Pro-tRNA(Pro) + 57 Ser-tRNA(Ser) + 28 Thr-tRNA(Thr) + 45 Asp-tRNA(Asp) + 22 s_0428 + 48 s_0748 -> 2554 H+ + 1277 ADP + 2554 phosphate + 1277 GDP + 30 tRNA(Val), cytoplasmic + 43 tRNA(Ile), cytoplasmic + 70 tRNA(Leu), cytoplasmic + 4 tRNA(Trp), cytoplasmic + 7 tRNA(Met), cytoplasmic + 5 tRNA(Cys), cytoplasmic + 12 tRNA(His), cytoplasmic + 27 tRNA(Tyr), cytoplasmic + 40 tRNA(Ala), cytoplasmic + 36 tRNA(Asn), cytoplasmic + 20 tRNA(Gln), cytoplasmic + 17 tRNA(Gly), cytoplasmic + 84 tRNA(Lys), cytoplasmic + 23 tRNA(Phe), cytoplasmic + 20 tRNA(Pro), cytoplasmic + 57 tRNA(Ser), cytoplasmic + 28 tRNA(Thr), cytoplasmic + 45 tRNA(Asp), cytoplasmic + 22 s_1583 + 48 s_1591 + KLMA 40545 peptide in the cytoplasm. r_KLMA_40545_peptide_translation, no gene assigned.
- 1777 ATP + 3554 H2O + 1777 GTP + 64 Val-tRNA(Val) + 50 Ile-tRNA(Ile) + 81 Leu-tRNA(Leu) + 19 Trp-tRNA(Trp) + 6 Met-tRNA(Met) + 7 Cys-tRNA(Cys) + 14 His-tRNA(His) + 33 Tyr-tRNA(Tyr) + 56 Ala-tRNA(Ala) + 43 Asn-tRNA(Asn) + 25 Gln-tRNA(Gln) + 66 Gly-tRNA(Gly) + 64 Lys-tRNA(Lys) + 45 Phe-tRNA(Phe) + 33 Pro-tRNA(Pro) + 55 Ser-tRNA(Ser) + 51 Thr-tRNA(Thr) + 66 Asp-tRNA(Asp) + 27 s_0428 + 83 s_0748 -> 3554 H+ + 1777 ADP + 3554 phosphate + 1777 GDP + 64 tRNA(Val), cytoplasmic + 50 tRNA(Ile), cytoplasmic + 81 tRNA(Leu), cytoplasmic + 19 tRNA(Trp), cytoplasmic + 6 tRNA(Met), cytoplasmic + 7 tRNA(Cys), cytoplasmic + 14 tRNA(His), cytoplasmic + 33 tRNA(Tyr), cytoplasmic + 56 tRNA(Ala), cytoplasmic + 43 tRNA(Asn), cytoplasmic + 25 tRNA(Gln), cytoplasmic + 66 tRNA(Gly), cytoplasmic + 64 tRNA(Lys), cytoplasmic + 45 tRNA(Phe), cytoplasmic + 33 tRNA(Pro), cytoplasmic + 55 tRNA(Ser), cytoplasmic + 51 tRNA(Thr), cytoplasmic + 66 tRNA(Asp), cytoplasmic + 27 s_1583 + 83 s_1591 + KLMA 40560 peptide in the cytoplasm. r_KLMA_40560_peptide_translation, no gene assigned.
- 1069 ATP + 2138 H2O + 1069 GTP + 44 Val-tRNA(Val) + 36 Ile-tRNA(Ile) + 64 Leu-tRNA(Leu) + 7 Trp-tRNA(Trp) + 12 Met-tRNA(Met) + 3 Cys-tRNA(Cys) + 10 His-tRNA(His) + 17 Tyr-tRNA(Tyr) + 20 Ala-tRNA(Ala) + 40 Asn-tRNA(Asn) + 21 Gln-tRNA(Gln) + 19 Gly-tRNA(Gly) + 26 Lys-tRNA(Lys) + 24 Phe-tRNA(Phe) + 27 Pro-tRNA(Pro) + 49 Ser-tRNA(Ser) + 28 Thr-tRNA(Thr) + 32 Asp-tRNA(Asp) + 19 s_0428 + 36 s_0748 -> 2138 H+ + 1069 ADP + 2138 phosphate + 1069 GDP + 44 tRNA(Val), cytoplasmic + 36 tRNA(Ile), cytoplasmic + 64 tRNA(Leu), cytoplasmic + 7 tRNA(Trp), cytoplasmic + 12 tRNA(Met), cytoplasmic + 3 tRNA(Cys), cytoplasmic + 10 tRNA(His), cytoplasmic + 17 tRNA(Tyr), cytoplasmic + 20 tRNA(Ala), cytoplasmic + 40 tRNA(Asn), cytoplasmic + 21 tRNA(Gln), cytoplasmic + 19 tRNA(Gly), cytoplasmic + 26 tRNA(Lys), cytoplasmic + 24 tRNA(Phe), cytoplasmic + 27 tRNA(Pro), cytoplasmic + 49 tRNA(Ser), cytoplasmic + 28 tRNA(Thr), cytoplasmic + 32 tRNA(Asp), cytoplasmic + 19 s_1583 + 36 s_1591 + KLMA 40599 peptide in the cytoplasm. r_KLMA_40599_peptide_translation, no gene assigned.
- 1247 ATP + 2494 H2O + 1247 GTP + 30 Val-tRNA(Val) + 39 Ile-tRNA(Ile) + 77 Leu-tRNA(Leu) + 6 Trp-tRNA(Trp) + 14 Met-tRNA(Met) + 8 Cys-tRNA(Cys) + 13 His-tRNA(His) + 19 Tyr-tRNA(Tyr) + 30 Ala-tRNA(Ala) + 36 Asn-tRNA(Asn) + 25 Gln-tRNA(Gln) + 17 Gly-tRNA(Gly) + 45 Lys-tRNA(Lys) + 22 Phe-tRNA(Phe) + 29 Pro-tRNA(Pro) + 61 Ser-tRNA(Ser) + 24 Thr-tRNA(Thr) + 41 Asp-tRNA(Asp) + 22 s_0428 + 65 s_0748 -> 2494 H+ + 1247 ADP + 2494 phosphate + 1247 GDP + 30 tRNA(Val), cytoplasmic + 39 tRNA(Ile), cytoplasmic + 77 tRNA(Leu), cytoplasmic + 6 tRNA(Trp), cytoplasmic + 14 tRNA(Met), cytoplasmic + 8 tRNA(Cys), cytoplasmic + 13 tRNA(His), cytoplasmic + 19 tRNA(Tyr), cytoplasmic + 30 tRNA(Ala), cytoplasmic + 36 tRNA(Asn), cytoplasmic + 25 tRNA(Gln), cytoplasmic + 17 tRNA(Gly), cytoplasmic + 45 tRNA(Lys), cytoplasmic + 22 tRNA(Phe), cytoplasmic + 29 tRNA(Pro), cytoplasmic + 61 tRNA(Ser), cytoplasmic + 24 tRNA(Thr), cytoplasmic + 41 tRNA(Asp), cytoplasmic + 22 s_1583 + 65 s_1591 + KLMA 40601 peptide in the cytoplasm. r_KLMA_40601_peptide_translation, no gene assigned.
- 427 ATP + 854 H2O + 427 GTP + 17 Val-tRNA(Val) + 13 Ile-tRNA(Ile) + 21 Leu-tRNA(Leu) + 2 Trp-tRNA(Trp) + 4 Met-tRNA(Met) + 3 Cys-tRNA(Cys) + His-tRNA(His) + 5 Tyr-tRNA(Tyr) + 16 Ala-tRNA(Ala) + 13 Asn-tRNA(Asn) + 10 Gln-tRNA(Gln) + 11 Gly-tRNA(Gly) + 10 Lys-tRNA(Lys) + 12 Phe-tRNA(Phe) + 3 Pro-tRNA(Pro) + 17 Ser-tRNA(Ser) + 5 Thr-tRNA(Thr) + 14 Asp-tRNA(Asp) + 19 s_0428 + 17 s_0748 -> 854 H+ + 427 ADP + 854 phosphate + 427 GDP + 17 tRNA(Val), cytoplasmic + 13 tRNA(Ile), cytoplasmic + 21 tRNA(Leu), cytoplasmic + 2 tRNA(Trp), cytoplasmic + 4 tRNA(Met), cytoplasmic + 3 tRNA(Cys), cytoplasmic + tRNA(His), cytoplasmic + 5 tRNA(Tyr), cytoplasmic + 16 tRNA(Ala), cytoplasmic + 13 tRNA(Asn), cytoplasmic + 10 tRNA(Gln), cytoplasmic + 11 tRNA(Gly), cytoplasmic + 10 tRNA(Lys), cytoplasmic + 12 tRNA(Phe), cytoplasmic + 3 tRNA(Pro), cytoplasmic + 17 tRNA(Ser), cytoplasmic + 5 tRNA(Thr), cytoplasmic + 14 tRNA(Asp), cytoplasmic + 19 s_1583 + 17 s_1591 + KLMA 40604 peptide in the cytoplasm. r_KLMA_40604_peptide_translation, no gene assigned.
- 389 ATP + 778 H2O + 389 GTP + 6 Val-tRNA(Val) + 5 Ile-tRNA(Ile) + 34 Leu-tRNA(Leu) + 2 Trp-tRNA(Trp) + 9 Met-tRNA(Met) + 5 Cys-tRNA(Cys) + 2 Tyr-tRNA(Tyr) + 12 Ala-tRNA(Ala) + 19 Asn-tRNA(Asn) + 15 Gln-tRNA(Gln) + 4 Gly-tRNA(Gly) + 13 Lys-tRNA(Lys) + 5 Phe-tRNA(Phe) + 9 Pro-tRNA(Pro) + 6 Ser-tRNA(Ser) + 10 Thr-tRNA(Thr) + 15 Asp-tRNA(Asp) + 12 s_0428 + 11 s_0748 -> 778 H+ + 389 ADP + 778 phosphate + 389 GDP + 6 tRNA(Val), cytoplasmic + 5 tRNA(Ile), cytoplasmic + 34 tRNA(Leu), cytoplasmic + 2 tRNA(Trp), cytoplasmic + 9 tRNA(Met), cytoplasmic + 5 tRNA(Cys), cytoplasmic + 2 tRNA(Tyr), cytoplasmic + 12 tRNA(Ala), cytoplasmic + 19 tRNA(Asn), cytoplasmic + 15 tRNA(Gln), cytoplasmic + 4 tRNA(Gly), cytoplasmic + 13 tRNA(Lys), cytoplasmic + 5 tRNA(Phe), cytoplasmic + 9 tRNA(Pro), cytoplasmic + 6 tRNA(Ser), cytoplasmic + 10 tRNA(Thr), cytoplasmic + 15 tRNA(Asp), cytoplasmic + 12 s_1583 + 11 s_1591 + KLMA 50133 peptide in the cytoplasm. r_KLMA_50133_peptide_translation, no gene assigned.
- 441 ATP + 882 H2O + 441 GTP + 19 Val-tRNA(Val) + 11 Ile-tRNA(Ile) + 28 Leu-tRNA(Leu) + 6 Trp-tRNA(Trp) + 6 Met-tRNA(Met) + 2 His-tRNA(His) + 6 Tyr-tRNA(Tyr) + 20 Ala-tRNA(Ala) + 8 Asn-tRNA(Asn) + 11 Gln-tRNA(Gln) + 10 Gly-tRNA(Gly) + 19 Lys-tRNA(Lys) + 9 Phe-tRNA(Phe) + 15 Pro-tRNA(Pro) + 11 Ser-tRNA(Ser) + 14 Thr-tRNA(Thr) + 9 Asp-tRNA(Asp) + 5 s_0428 + 11 s_0748 -> 882 H+ + 441 ADP + 882 phosphate + 441 GDP + 19 tRNA(Val), cytoplasmic + 11 tRNA(Ile), cytoplasmic + 28 tRNA(Leu), cytoplasmic + 6 tRNA(Trp), cytoplasmic + 6 tRNA(Met), cytoplasmic + 2 tRNA(His), cytoplasmic + 6 tRNA(Tyr), cytoplasmic + 20 tRNA(Ala), cytoplasmic + 8 tRNA(Asn), cytoplasmic + 11 tRNA(Gln), cytoplasmic + 10 tRNA(Gly), cytoplasmic + 19 tRNA(Lys), cytoplasmic + 9 tRNA(Phe), cytoplasmic + 15 tRNA(Pro), cytoplasmic + 11 tRNA(Ser), cytoplasmic + 14 tRNA(Thr), cytoplasmic + 9 tRNA(Asp), cytoplasmic + 5 s_1583 + 11 s_1591 + KLMA 50145 peptide in the cytoplasm. r_KLMA_50145_peptide_translation, no gene assigned.
- 1179 ATP + 2358 H2O + 1179 GTP + 24 Val-tRNA(Val) + 28 Ile-tRNA(Ile) + 80 Leu-tRNA(Leu) + 6 Trp-tRNA(Trp) + 11 Met-tRNA(Met) + 2 Cys-tRNA(Cys) + 9 His-tRNA(His) + 30 Tyr-tRNA(Tyr) + 40 Ala-tRNA(Ala) + 30 Asn-tRNA(Asn) + 20 Gln-tRNA(Gln) + 21 Gly-tRNA(Gly) + 61 Lys-tRNA(Lys) + 24 Phe-tRNA(Phe) + 16 Pro-tRNA(Pro) + 56 Ser-tRNA(Ser) + 22 Thr-tRNA(Thr) + 35 Asp-tRNA(Asp) + 27 s_0428 + 47 s_0748 -> 2358 H+ + 1179 ADP + 2358 phosphate + 1179 GDP + 24 tRNA(Val), cytoplasmic + 28 tRNA(Ile), cytoplasmic + 80 tRNA(Leu), cytoplasmic + 6 tRNA(Trp), cytoplasmic + 11 tRNA(Met), cytoplasmic + 2 tRNA(Cys), cytoplasmic + 9 tRNA(His), cytoplasmic + 30 tRNA(Tyr), cytoplasmic + 40 tRNA(Ala), cytoplasmic + 30 tRNA(Asn), cytoplasmic + 20 tRNA(Gln), cytoplasmic + 21 tRNA(Gly), cytoplasmic + 61 tRNA(Lys), cytoplasmic + 24 tRNA(Phe), cytoplasmic + 16 tRNA(Pro), cytoplasmic + 56 tRNA(Ser), cytoplasmic + 22 tRNA(Thr), cytoplasmic + 35 tRNA(Asp), cytoplasmic + 27 s_1583 + 47 s_1591 + KLMA 50340 peptide in the cytoplasm. r_KLMA_50340_peptide_translation, no gene assigned.
- 2679 ATP + 5358 H2O + 2679 GTP + 73 Val-tRNA(Val) + 61 Ile-tRNA(Ile) + 121 Leu-tRNA(Leu) + 12 Trp-tRNA(Trp) + 25 Met-tRNA(Met) + 7 Cys-tRNA(Cys) + 26 His-tRNA(His) + 48 Tyr-tRNA(Tyr) + 89 Ala-tRNA(Ala) + 86 Asn-tRNA(Asn) + 83 Gln-tRNA(Gln) + 46 Gly-tRNA(Gly) + 73 Lys-tRNA(Lys) + 45 Phe-tRNA(Phe) + 71 Pro-tRNA(Pro) + 152 Ser-tRNA(Ser) + 79 Thr-tRNA(Thr) + 84 Asp-tRNA(Asp) + 68 s_0428 + 90 s_0748 -> 5358 H+ + 2679 ADP + 5358 phosphate + 2679 GDP + 73 tRNA(Val), cytoplasmic + 61 tRNA(Ile), cytoplasmic + 121 tRNA(Leu), cytoplasmic + 12 tRNA(Trp), cytoplasmic + 25 tRNA(Met), cytoplasmic + 7 tRNA(Cys), cytoplasmic + 26 tRNA(His), cytoplasmic + 48 tRNA(Tyr), cytoplasmic + 89 tRNA(Ala), cytoplasmic + 86 tRNA(Asn), cytoplasmic + 83 tRNA(Gln), cytoplasmic + 46 tRNA(Gly), cytoplasmic + 73 tRNA(Lys), cytoplasmic + 45 tRNA(Phe), cytoplasmic + 71 tRNA(Pro), cytoplasmic + 152 tRNA(Ser), cytoplasmic + 79 tRNA(Thr), cytoplasmic + 84 tRNA(Asp), cytoplasmic + 68 s_1583 + 90 s_1591 + KLMA 50374 peptide in the cytoplasm. r_KLMA_50374_peptide_translation, no gene assigned.
- 297 ATP + 594 H2O + 297 GTP + 3 Val-tRNA(Val) + 8 Ile-tRNA(Ile) + 14 Leu-tRNA(Leu) + 2 Trp-tRNA(Trp) + 9 Met-tRNA(Met) + His-tRNA(His) + 4 Tyr-tRNA(Tyr) + 5 Ala-tRNA(Ala) + 6 Asn-tRNA(Asn) + 16 Gln-tRNA(Gln) + 11 Gly-tRNA(Gly) + 9 Lys-tRNA(Lys) + 9 Phe-tRNA(Phe) + Pro-tRNA(Pro) + 19 Ser-tRNA(Ser) + 10 Thr-tRNA(Thr) + 8 Asp-tRNA(Asp) + 8 s_0428 + 5 s_0748 -> 594 H+ + 297 ADP + 594 phosphate + 297 GDP + 3 tRNA(Val), cytoplasmic + 8 tRNA(Ile), cytoplasmic + 14 tRNA(Leu), cytoplasmic + 2 tRNA(Trp), cytoplasmic + 9 tRNA(Met), cytoplasmic + tRNA(His), cytoplasmic + 4 tRNA(Tyr), cytoplasmic + 5 tRNA(Ala), cytoplasmic + 6 tRNA(Asn), cytoplasmic + 16 tRNA(Gln), cytoplasmic + 11 tRNA(Gly), cytoplasmic + 9 tRNA(Lys), cytoplasmic + 9 tRNA(Phe), cytoplasmic + tRNA(Pro), cytoplasmic + 19 tRNA(Ser), cytoplasmic + 10 tRNA(Thr), cytoplasmic + 8 tRNA(Asp), cytoplasmic + 8 s_1583 + 5 s_1591 + KLMA 50394 peptide in the cytoplasm. r_KLMA_50394_peptide_translation, no gene assigned.
- 907 ATP + 1814 H2O + 907 GTP + 28 Val-tRNA(Val) + 37 Ile-tRNA(Ile) + 38 Leu-tRNA(Leu) + 5 Trp-tRNA(Trp) + 13 Met-tRNA(Met) + 5 Cys-tRNA(Cys) + 6 His-tRNA(His) + 21 Tyr-tRNA(Tyr) + 19 Ala-tRNA(Ala) + 16 Asn-tRNA(Asn) + 22 Gln-tRNA(Gln) + 21 Gly-tRNA(Gly) + 39 Lys-tRNA(Lys) + 18 Phe-tRNA(Phe) + 25 Pro-tRNA(Pro) + 41 Ser-tRNA(Ser) + 24 Thr-tRNA(Thr) + 21 Asp-tRNA(Asp) + 22 s_0428 + 32 s_0748 -> 1814 H+ + 907 ADP + 1814 phosphate + 907 GDP + 28 tRNA(Val), cytoplasmic + 37 tRNA(Ile), cytoplasmic + 38 tRNA(Leu), cytoplasmic + 5 tRNA(Trp), cytoplasmic + 13 tRNA(Met), cytoplasmic + 5 tRNA(Cys), cytoplasmic + 6 tRNA(His), cytoplasmic + 21 tRNA(Tyr), cytoplasmic + 19 tRNA(Ala), cytoplasmic + 16 tRNA(Asn), cytoplasmic + 22 tRNA(Gln), cytoplasmic + 21 tRNA(Gly), cytoplasmic + 39 tRNA(Lys), cytoplasmic + 18 tRNA(Phe), cytoplasmic + 25 tRNA(Pro), cytoplasmic + 41 tRNA(Ser), cytoplasmic + 24 tRNA(Thr), cytoplasmic + 21 tRNA(Asp), cytoplasmic + 22 s_1583 + 32 s_1591 + KLMA 50404 peptide in the cytoplasm. r_KLMA_50404_peptide_translation, no gene assigned.
- 421 ATP + 842 H2O + 421 GTP + 11 Val-tRNA(Val) + 17 Ile-tRNA(Ile) + 19 Leu-tRNA(Leu) + 2 Trp-tRNA(Trp) + 10 Met-tRNA(Met) + 4 Cys-tRNA(Cys) + 3 His-tRNA(His) + 8 Tyr-tRNA(Tyr) + 16 Ala-tRNA(Ala) + 12 Asn-tRNA(Asn) + 8 Gln-tRNA(Gln) + 8 Gly-tRNA(Gly) + 12 Lys-tRNA(Lys) + 14 Phe-tRNA(Phe) + 5 Pro-tRNA(Pro) + 13 Ser-tRNA(Ser) + 16 Thr-tRNA(Thr) + 12 Asp-tRNA(Asp) + 8 s_0428 + 12 s_0748 -> 842 H+ + 421 ADP + 842 phosphate + 421 GDP + 11 tRNA(Val), cytoplasmic + 17 tRNA(Ile), cytoplasmic + 19 tRNA(Leu), cytoplasmic + 2 tRNA(Trp), cytoplasmic + 10 tRNA(Met), cytoplasmic + 4 tRNA(Cys), cytoplasmic + 3 tRNA(His), cytoplasmic + 8 tRNA(Tyr), cytoplasmic + 16 tRNA(Ala), cytoplasmic + 12 tRNA(Asn), cytoplasmic + 8 tRNA(Gln), cytoplasmic + 8 tRNA(Gly), cytoplasmic + 12 tRNA(Lys), cytoplasmic + 14 tRNA(Phe), cytoplasmic + 5 tRNA(Pro), cytoplasmic + 13 tRNA(Ser), cytoplasmic + 16 tRNA(Thr), cytoplasmic + 12 tRNA(Asp), cytoplasmic + 8 s_1583 + 12 s_1591 + KLMA 50417 peptide in the cytoplasm. r_KLMA_50417_peptide_translation, no gene assigned.
- 319 ATP + 638 H2O + 319 GTP + 12 Val-tRNA(Val) + 9 Ile-tRNA(Ile) + 13 Leu-tRNA(Leu) + Trp-tRNA(Trp) + 6 Met-tRNA(Met) + 3 His-tRNA(His) + 12 Tyr-tRNA(Tyr) + 4 Ala-tRNA(Ala) + 11 Asn-tRNA(Asn) + 4 Gln-tRNA(Gln) + 9 Gly-tRNA(Gly) + 10 Lys-tRNA(Lys) + 12 Phe-tRNA(Phe) + 8 Pro-tRNA(Pro) + 10 Ser-tRNA(Ser) + 13 Thr-tRNA(Thr) + 9 Asp-tRNA(Asp) + 5 s_0428 + 8 s_0748 -> 638 H+ + 319 ADP + 638 phosphate + 319 GDP + 12 tRNA(Val), cytoplasmic + 9 tRNA(Ile), cytoplasmic + 13 tRNA(Leu), cytoplasmic + tRNA(Trp), cytoplasmic + 6 tRNA(Met), cytoplasmic + 3 tRNA(His), cytoplasmic + 12 tRNA(Tyr), cytoplasmic + 4 tRNA(Ala), cytoplasmic + 11 tRNA(Asn), cytoplasmic + 4 tRNA(Gln), cytoplasmic + 9 tRNA(Gly), cytoplasmic + 10 tRNA(Lys), cytoplasmic + 12 tRNA(Phe), cytoplasmic + 8 tRNA(Pro), cytoplasmic + 10 tRNA(Ser), cytoplasmic + 13 tRNA(Thr), cytoplasmic + 9 tRNA(Asp), cytoplasmic + 5 s_1583 + 8 s_1591 + KLMA 50462 peptide in the cytoplasm. r_KLMA_50462_peptide_translation, no gene assigned.
- 1845 ATP + 3690 H2O + 1845 GTP + 48 Val-tRNA(Val) + 58 Ile-tRNA(Ile) + 120 Leu-tRNA(Leu) + 10 Trp-tRNA(Trp) + 24 Met-tRNA(Met) + 6 Cys-tRNA(Cys) + 11 His-tRNA(His) + 32 Tyr-tRNA(Tyr) + 30 Ala-tRNA(Ala) + 64 Asn-tRNA(Asn) + 50 Gln-tRNA(Gln) + 24 Gly-tRNA(Gly) + 62 Lys-tRNA(Lys) + 42 Phe-tRNA(Phe) + 28 Pro-tRNA(Pro) + 91 Ser-tRNA(Ser) + 55 Thr-tRNA(Thr) + 57 Asp-tRNA(Asp) + 40 s_0428 + 70 s_0748 -> 3690 H+ + 1845 ADP + 3690 phosphate + 1845 GDP + 48 tRNA(Val), cytoplasmic + 58 tRNA(Ile), cytoplasmic + 120 tRNA(Leu), cytoplasmic + 10 tRNA(Trp), cytoplasmic + 24 tRNA(Met), cytoplasmic + 6 tRNA(Cys), cytoplasmic + 11 tRNA(His), cytoplasmic + 32 tRNA(Tyr), cytoplasmic + 30 tRNA(Ala), cytoplasmic + 64 tRNA(Asn), cytoplasmic + 50 tRNA(Gln), cytoplasmic + 24 tRNA(Gly), cytoplasmic + 62 tRNA(Lys), cytoplasmic + 42 tRNA(Phe), cytoplasmic + 28 tRNA(Pro), cytoplasmic + 91 tRNA(Ser), cytoplasmic + 55 tRNA(Thr), cytoplasmic + 57 tRNA(Asp), cytoplasmic + 40 s_1583 + 70 s_1591 + KLMA 50522 peptide in the cytoplasm. r_KLMA_50522_peptide_translation, no gene assigned.
- 1637 ATP + 3274 H2O + 1637 GTP + 55 Val-tRNA(Val) + 52 Ile-tRNA(Ile) + 100 Leu-tRNA(Leu) + 3 Trp-tRNA(Trp) + 15 Met-tRNA(Met) + 9 Cys-tRNA(Cys) + 13 His-tRNA(His) + 29 Tyr-tRNA(Tyr) + 39 Ala-tRNA(Ala) + 54 Asn-tRNA(Asn) + 37 Gln-tRNA(Gln) + 19 Gly-tRNA(Gly) + 74 Lys-tRNA(Lys) + 45 Phe-tRNA(Phe) + 12 Pro-tRNA(Pro) + 84 Ser-tRNA(Ser) + 48 Thr-tRNA(Thr) + 41 Asp-tRNA(Asp) + 28 s_0428 + 61 s_0748 -> 3274 H+ + 1637 ADP + 3274 phosphate + 1637 GDP + 55 tRNA(Val), cytoplasmic + 52 tRNA(Ile), cytoplasmic + 100 tRNA(Leu), cytoplasmic + 3 tRNA(Trp), cytoplasmic + 15 tRNA(Met), cytoplasmic + 9 tRNA(Cys), cytoplasmic + 13 tRNA(His), cytoplasmic + 29 tRNA(Tyr), cytoplasmic + 39 tRNA(Ala), cytoplasmic + 54 tRNA(Asn), cytoplasmic + 37 tRNA(Gln), cytoplasmic + 19 tRNA(Gly), cytoplasmic + 74 tRNA(Lys), cytoplasmic + 45 tRNA(Phe), cytoplasmic + 12 tRNA(Pro), cytoplasmic + 84 tRNA(Ser), cytoplasmic + 48 tRNA(Thr), cytoplasmic + 41 tRNA(Asp), cytoplasmic + 28 s_1583 + 61 s_1591 + KLMA 50557 peptide in the cytoplasm. r_KLMA_50557_peptide_translation, no gene assigned.
- 95 ATP + 190 H2O + 95 GTP + Val-tRNA(Val) + 4 Leu-tRNA(Leu) + Trp-tRNA(Trp) + 5 Met-tRNA(Met) + His-tRNA(His) + 2 Tyr-tRNA(Tyr) + 2 Ala-tRNA(Ala) + Gln-tRNA(Gln) + Gly-tRNA(Gly) + 6 Lys-tRNA(Lys) + 5 Phe-tRNA(Phe) + 3 Pro-tRNA(Pro) + 2 Ser-tRNA(Ser) + 4 Thr-tRNA(Thr) + 3 Asp-tRNA(Asp) + 4 s_0428 + 2 s_0748 -> 190 H+ + 95 ADP + 190 phosphate + 95 GDP + tRNA(Val), cytoplasmic + 4 tRNA(Leu), cytoplasmic + tRNA(Trp), cytoplasmic + 5 tRNA(Met), cytoplasmic + tRNA(His), cytoplasmic + 2 tRNA(Tyr), cytoplasmic + 2 tRNA(Ala), cytoplasmic + tRNA(Gln), cytoplasmic + tRNA(Gly), cytoplasmic + 6 tRNA(Lys), cytoplasmic + 5 tRNA(Phe), cytoplasmic + 3 tRNA(Pro), cytoplasmic + 2 tRNA(Ser), cytoplasmic + 4 tRNA(Thr), cytoplasmic + 3 tRNA(Asp), cytoplasmic + 4 s_1583 + 2 s_1591 + KLMA 50598 peptide in the cytoplasm. r_KLMA_50598_peptide_translation, no gene assigned.
- 725 ATP + 1450 H2O + 725 GTP + 28 Val-tRNA(Val) + 17 Ile-tRNA(Ile) + 40 Leu-tRNA(Leu) + Trp-tRNA(Trp) + 10 Met-tRNA(Met) + 2 Cys-tRNA(Cys) + 10 His-tRNA(His) + 18 Tyr-tRNA(Tyr) + 23 Ala-tRNA(Ala) + 26 Asn-tRNA(Asn) + 11 Gln-tRNA(Gln) + 16 Gly-tRNA(Gly) + 20 Lys-tRNA(Lys) + 18 Phe-tRNA(Phe) + 8 Pro-tRNA(Pro) + 29 Ser-tRNA(Ser) + 18 Thr-tRNA(Thr) + 26 Asp-tRNA(Asp) + 15 s_0428 + 26 s_0748 -> 1450 H+ + 725 ADP + 1450 phosphate + 725 GDP + 28 tRNA(Val), cytoplasmic + 17 tRNA(Ile), cytoplasmic + 40 tRNA(Leu), cytoplasmic + tRNA(Trp), cytoplasmic + 10 tRNA(Met), cytoplasmic + 2 tRNA(Cys), cytoplasmic + 10 tRNA(His), cytoplasmic + 18 tRNA(Tyr), cytoplasmic + 23 tRNA(Ala), cytoplasmic + 26 tRNA(Asn), cytoplasmic + 11 tRNA(Gln), cytoplasmic + 16 tRNA(Gly), cytoplasmic + 20 tRNA(Lys), cytoplasmic + 18 tRNA(Phe), cytoplasmic + 8 tRNA(Pro), cytoplasmic + 29 tRNA(Ser), cytoplasmic + 18 tRNA(Thr), cytoplasmic + 26 tRNA(Asp), cytoplasmic + 15 s_1583 + 26 s_1591 + KLMA 60108 peptide in the cytoplasm. r_KLMA_60108_peptide_translation, no gene assigned.
- 341 ATP + 682 H2O + 341 GTP + 18 Val-tRNA(Val) + 9 Ile-tRNA(Ile) + 24 Leu-tRNA(Leu) + 3 Trp-tRNA(Trp) + 6 Met-tRNA(Met) + Cys-tRNA(Cys) + 4 His-tRNA(His) + 7 Tyr-tRNA(Tyr) + 4 Ala-tRNA(Ala) + 10 Asn-tRNA(Asn) + 5 Gln-tRNA(Gln) + 13 Gly-tRNA(Gly) + 12 Lys-tRNA(Lys) + 6 Phe-tRNA(Phe) + 5 Pro-tRNA(Pro) + 17 Ser-tRNA(Ser) + 6 Thr-tRNA(Thr) + 8 Asp-tRNA(Asp) + 5 s_0428 + 7 s_0748 -> 682 H+ + 341 ADP + 682 phosphate + 341 GDP + 18 tRNA(Val), cytoplasmic + 9 tRNA(Ile), cytoplasmic + 24 tRNA(Leu), cytoplasmic + 3 tRNA(Trp), cytoplasmic + 6 tRNA(Met), cytoplasmic + tRNA(Cys), cytoplasmic + 4 tRNA(His), cytoplasmic + 7 tRNA(Tyr), cytoplasmic + 4 tRNA(Ala), cytoplasmic + 10 tRNA(Asn), cytoplasmic + 5 tRNA(Gln), cytoplasmic + 13 tRNA(Gly), cytoplasmic + 12 tRNA(Lys), cytoplasmic + 6 tRNA(Phe), cytoplasmic + 5 tRNA(Pro), cytoplasmic + 17 tRNA(Ser), cytoplasmic + 6 tRNA(Thr), cytoplasmic + 8 tRNA(Asp), cytoplasmic + 5 s_1583 + 7 s_1591 + KLMA 60158 peptide in the cytoplasm. r_KLMA_60158_peptide_translation, no gene assigned.
- 1769 ATP + 3538 H2O + 1769 GTP + 60 Val-tRNA(Val) + 42 Ile-tRNA(Ile) + 101 Leu-tRNA(Leu) + 3 Trp-tRNA(Trp) + 11 Met-tRNA(Met) + 4 Cys-tRNA(Cys) + 24 His-tRNA(His) + 28 Tyr-tRNA(Tyr) + 64 Ala-tRNA(Ala) + 43 Asn-tRNA(Asn) + 38 Gln-tRNA(Gln) + 31 Gly-tRNA(Gly) + 70 Lys-tRNA(Lys) + 33 Phe-tRNA(Phe) + 31 Pro-tRNA(Pro) + 76 Ser-tRNA(Ser) + 49 Thr-tRNA(Thr) + 55 Asp-tRNA(Asp) + 33 s_0428 + 88 s_0748 -> 3538 H+ + 1769 ADP + 3538 phosphate + 1769 GDP + 60 tRNA(Val), cytoplasmic + 42 tRNA(Ile), cytoplasmic + 101 tRNA(Leu), cytoplasmic + 3 tRNA(Trp), cytoplasmic + 11 tRNA(Met), cytoplasmic + 4 tRNA(Cys), cytoplasmic + 24 tRNA(His), cytoplasmic + 28 tRNA(Tyr), cytoplasmic + 64 tRNA(Ala), cytoplasmic + 43 tRNA(Asn), cytoplasmic + 38 tRNA(Gln), cytoplasmic + 31 tRNA(Gly), cytoplasmic + 70 tRNA(Lys), cytoplasmic + 33 tRNA(Phe), cytoplasmic + 31 tRNA(Pro), cytoplasmic + 76 tRNA(Ser), cytoplasmic + 49 tRNA(Thr), cytoplasmic + 55 tRNA(Asp), cytoplasmic + 33 s_1583 + 88 s_1591 + KLMA 60191 peptide in the cytoplasm. r_KLMA_60191_peptide_translation, no gene assigned.
- 543 ATP + 1086 H2O + 543 GTP + 17 Val-tRNA(Val) + 18 Ile-tRNA(Ile) + 28 Leu-tRNA(Leu) + 2 Trp-tRNA(Trp) + 9 Met-tRNA(Met) + Cys-tRNA(Cys) + 6 His-tRNA(His) + 9 Tyr-tRNA(Tyr) + 9 Ala-tRNA(Ala) + 18 Asn-tRNA(Asn) + 15 Gln-tRNA(Gln) + 12 Gly-tRNA(Gly) + 17 Lys-tRNA(Lys) + 14 Phe-tRNA(Phe) + 13 Pro-tRNA(Pro) + 26 Ser-tRNA(Ser) + 7 Thr-tRNA(Thr) + 18 Asp-tRNA(Asp) + 9 s_0428 + 23 s_0748 -> 1086 H+ + 543 ADP + 1086 phosphate + 543 GDP + 17 tRNA(Val), cytoplasmic + 18 tRNA(Ile), cytoplasmic + 28 tRNA(Leu), cytoplasmic + 2 tRNA(Trp), cytoplasmic + 9 tRNA(Met), cytoplasmic + tRNA(Cys), cytoplasmic + 6 tRNA(His), cytoplasmic + 9 tRNA(Tyr), cytoplasmic + 9 tRNA(Ala), cytoplasmic + 18 tRNA(Asn), cytoplasmic + 15 tRNA(Gln), cytoplasmic + 12 tRNA(Gly), cytoplasmic + 17 tRNA(Lys), cytoplasmic + 14 tRNA(Phe), cytoplasmic + 13 tRNA(Pro), cytoplasmic + 26 tRNA(Ser), cytoplasmic + 7 tRNA(Thr), cytoplasmic + 18 tRNA(Asp), cytoplasmic + 9 s_1583 + 23 s_1591 + KLMA 60239 peptide in the cytoplasm. r_KLMA_60239_peptide_translation, no gene assigned.
- 1405 ATP + 2810 H2O + 1405 GTP + 37 Val-tRNA(Val) + 48 Ile-tRNA(Ile) + 65 Leu-tRNA(Leu) + 10 Trp-tRNA(Trp) + 15 Met-tRNA(Met) + 7 Cys-tRNA(Cys) + 19 His-tRNA(His) + 34 Tyr-tRNA(Tyr) + 25 Ala-tRNA(Ala) + 26 Asn-tRNA(Asn) + 14 Gln-tRNA(Gln) + 40 Gly-tRNA(Gly) + 65 Lys-tRNA(Lys) + 30 Phe-tRNA(Phe) + 27 Pro-tRNA(Pro) + 64 Ser-tRNA(Ser) + 42 Thr-tRNA(Thr) + 63 Asp-tRNA(Asp) + 27 s_0428 + 44 s_0748 -> 2810 H+ + 1405 ADP + 2810 phosphate + 1405 GDP + 37 tRNA(Val), cytoplasmic + 48 tRNA(Ile), cytoplasmic + 65 tRNA(Leu), cytoplasmic + 10 tRNA(Trp), cytoplasmic + 15 tRNA(Met), cytoplasmic + 7 tRNA(Cys), cytoplasmic + 19 tRNA(His), cytoplasmic + 34 tRNA(Tyr), cytoplasmic + 25 tRNA(Ala), cytoplasmic + 26 tRNA(Asn), cytoplasmic + 14 tRNA(Gln), cytoplasmic + 40 tRNA(Gly), cytoplasmic + 65 tRNA(Lys), cytoplasmic + 30 tRNA(Phe), cytoplasmic + 27 tRNA(Pro), cytoplasmic + 64 tRNA(Ser), cytoplasmic + 42 tRNA(Thr), cytoplasmic + 63 tRNA(Asp), cytoplasmic + 27 s_1583 + 44 s_1591 + KLMA 60272 peptide in the cytoplasm. r_KLMA_60272_peptide_translation, no gene assigned.
- 1953 ATP + 3906 H2O + 1953 GTP + 46 Val-tRNA(Val) + 93 Ile-tRNA(Ile) + 117 Leu-tRNA(Leu) + 15 Trp-tRNA(Trp) + 20 Met-tRNA(Met) + 10 Cys-tRNA(Cys) + 21 His-tRNA(His) + 41 Tyr-tRNA(Tyr) + 47 Ala-tRNA(Ala) + 64 Asn-tRNA(Asn) + 22 Gln-tRNA(Gln) + 36 Gly-tRNA(Gly) + 41 Lys-tRNA(Lys) + 72 Phe-tRNA(Phe) + 43 Pro-tRNA(Pro) + 101 Ser-tRNA(Ser) + 64 Thr-tRNA(Thr) + 52 Asp-tRNA(Asp) + 44 s_0428 + 27 s_0748 -> 3906 H+ + 1953 ADP + 3906 phosphate + 1953 GDP + 46 tRNA(Val), cytoplasmic + 93 tRNA(Ile), cytoplasmic + 117 tRNA(Leu), cytoplasmic + 15 tRNA(Trp), cytoplasmic + 20 tRNA(Met), cytoplasmic + 10 tRNA(Cys), cytoplasmic + 21 tRNA(His), cytoplasmic + 41 tRNA(Tyr), cytoplasmic + 47 tRNA(Ala), cytoplasmic + 64 tRNA(Asn), cytoplasmic + 22 tRNA(Gln), cytoplasmic + 36 tRNA(Gly), cytoplasmic + 41 tRNA(Lys), cytoplasmic + 72 tRNA(Phe), cytoplasmic + 43 tRNA(Pro), cytoplasmic + 101 tRNA(Ser), cytoplasmic + 64 tRNA(Thr), cytoplasmic + 52 tRNA(Asp), cytoplasmic + 44 s_1583 + 27 s_1591 + KLMA 60296 peptide in the cytoplasm. r_KLMA_60296_peptide_translation, no gene assigned.
- 1047 ATP + 2094 H2O + 1047 GTP + 34 Val-tRNA(Val) + 28 Ile-tRNA(Ile) + 50 Leu-tRNA(Leu) + 4 Trp-tRNA(Trp) + 16 Met-tRNA(Met) + 9 Cys-tRNA(Cys) + 14 His-tRNA(His) + 15 Tyr-tRNA(Tyr) + 27 Ala-tRNA(Ala) + 38 Asn-tRNA(Asn) + 17 Gln-tRNA(Gln) + 33 Gly-tRNA(Gly) + 30 Lys-tRNA(Lys) + 15 Phe-tRNA(Phe) + 18 Pro-tRNA(Pro) + 61 Ser-tRNA(Ser) + 37 Thr-tRNA(Thr) + 23 Asp-tRNA(Asp) + 25 s_0428 + 29 s_0748 -> 2094 H+ + 1047 ADP + 2094 phosphate + 1047 GDP + 34 tRNA(Val), cytoplasmic + 28 tRNA(Ile), cytoplasmic + 50 tRNA(Leu), cytoplasmic + 4 tRNA(Trp), cytoplasmic + 16 tRNA(Met), cytoplasmic + 9 tRNA(Cys), cytoplasmic + 14 tRNA(His), cytoplasmic + 15 tRNA(Tyr), cytoplasmic + 27 tRNA(Ala), cytoplasmic + 38 tRNA(Asn), cytoplasmic + 17 tRNA(Gln), cytoplasmic + 33 tRNA(Gly), cytoplasmic + 30 tRNA(Lys), cytoplasmic + 15 tRNA(Phe), cytoplasmic + 18 tRNA(Pro), cytoplasmic + 61 tRNA(Ser), cytoplasmic + 37 tRNA(Thr), cytoplasmic + 23 tRNA(Asp), cytoplasmic + 25 s_1583 + 29 s_1591 + KLMA 60342 peptide in the cytoplasm. r_KLMA_60342_peptide_translation, no gene assigned.
- 1157 ATP + 2314 H2O + 1157 GTP + 32 Val-tRNA(Val) + 42 Ile-tRNA(Ile) + 74 Leu-tRNA(Leu) + 3 Trp-tRNA(Trp) + 10 Met-tRNA(Met) + 8 Cys-tRNA(Cys) + 10 His-tRNA(His) + 19 Tyr-tRNA(Tyr) + 18 Ala-tRNA(Ala) + 39 Asn-tRNA(Asn) + 33 Gln-tRNA(Gln) + 22 Gly-tRNA(Gly) + 49 Lys-tRNA(Lys) + 28 Phe-tRNA(Phe) + 22 Pro-tRNA(Pro) + 35 Ser-tRNA(Ser) + 30 Thr-tRNA(Thr) + 41 Asp-tRNA(Asp) + 23 s_0428 + 40 s_0748 -> 2314 H+ + 1157 ADP + 2314 phosphate + 1157 GDP + 32 tRNA(Val), cytoplasmic + 42 tRNA(Ile), cytoplasmic + 74 tRNA(Leu), cytoplasmic + 3 tRNA(Trp), cytoplasmic + 10 tRNA(Met), cytoplasmic + 8 tRNA(Cys), cytoplasmic + 10 tRNA(His), cytoplasmic + 19 tRNA(Tyr), cytoplasmic + 18 tRNA(Ala), cytoplasmic + 39 tRNA(Asn), cytoplasmic + 33 tRNA(Gln), cytoplasmic + 22 tRNA(Gly), cytoplasmic + 49 tRNA(Lys), cytoplasmic + 28 tRNA(Phe), cytoplasmic + 22 tRNA(Pro), cytoplasmic + 35 tRNA(Ser), cytoplasmic + 30 tRNA(Thr), cytoplasmic + 41 tRNA(Asp), cytoplasmic + 23 s_1583 + 40 s_1591 + KLMA 60344 peptide in the cytoplasm. r_KLMA_60344_peptide_translation, no gene assigned.